One subsystem of SRR9205619.asm1 (Gibbons-Lab/2021_microbiome_course_data), a genome-scale metabolic model of an organism or community that the file does not name: 166 reactions and 32 genes.
The model file names no subsystems; reactions are grouped by the subsystem or pathway that their identifiers have in BiGG, VMH, KEGG or MetaCyc, so a group may be only a fragment of its pathway.

reaction | equation | compartment | EC | gene rule | PMID
2 acyl acyl carrier protein glycerophospho glycerol acyltransferase  n C160 | 2-Acyl-sn-glycero-3-phosphoglycerol (n-C16:1) + Cis-hexadec-9-enoyl-[acyl-carrier protein] (n-C16:1) → Acyl carrier protein + Phosphatidylglycerol (dihexadec-9-enoyl, n-C16:1) | cytosol | - | k141_2837_78 | -
2 acyl acyl carrier protein glycerophospho glycerol acyltransferase  n C160 | 2-Acyl-sn-glycero-3-phosphoethanolamine (n-C16:1) + Cis-hexadec-9-enoyl-[acyl-carrier protein] (n-C16:1) → Acyl carrier protein + Phosphatidylethanolamine (dihexadec-9enoyl, n-C16:1) | cytosol | - | k141_2837_78 | -
2-acyl-glycerophospho-ethanolamine acyltransferase (n-C14:0) | 2-Acyl-sn-glycero-3-phosphoethanolamine (n-C14:0) + ATP + Tetradecanoate (n-C14:0) → AMP + Phosphatidylethanolamine (ditetradecanoyl, n-C14:0) + Diphosphate | cytosol | - | k141_1273_2 or k141_2592_31 | -
2-acyl-glycerophospho-ethanolamine acyltransferase (n-C16:0) | 2-Acyl-sn-glycero-3-phosphoethanolamine (n-C16:0) + ATP + Hexadecanoate (n-C16:0) → AMP + Phosphatidylethanolamine (dihexadecanoyl, n-C16:0) + Diphosphate | cytosol | 2.3.1.40 | k141_1273_2 or k141_2592_31 | -
2-acyl-glycerophospho-ethanolamine acyltransferase (n-C18:0) | 2-Acyl-sn-glycero-3-phosphoethanolamine (n-C18:0) + ATP + Octadecanoate (n-C18:0) → AMP + Phosphatidylethanolamine (dioctadecanoyl, n-C18:0) + Diphosphate | cytosol | 2.3.1.40 | k141_1273_2 or k141_2592_31 | -
2-acyl-glycerophospho-ethanolamine acyltransferase (n-C18:1) | 2-Acyl-sn-glycero-3-phosphoethanolamine (n-C18:1) + ATP + Octadecenoate (n-C18:1) → AMP + Phosphatidylethanolamine (dioctadec-11-enoyl, n-C18:1) + Diphosphate | cytosol | - | k141_1273_2 or k141_2592_31 | -
2-acyl-glycerophospho-glycerol acyltransferase (n-C14:0) | 2-Acyl-sn-glycero-3-phosphoglycerol (n-C14:0) + ATP + Tetradecanoate (n-C14:0) → AMP + Phosphatidylglycerol (ditetradecanoyl, n-C14:0) + Diphosphate | cytosol | - | k141_1273_2 or k141_2592_31 | -
2-acyl-glycerophospho-glycerol acyltransferase (n-C16:0) | 2-Acyl-sn-glycero-3-phosphoglycerol (n-C16:0) + ATP + Hexadecanoate (n-C16:0) → AMP + Phosphatidylglycerol (dihexadecanoyl, n-C16:0) + Diphosphate | cytosol | - | k141_1273_2 or k141_2592_31 | -
Cardiolipin synthase (n-C16:0) | 2 Phosphatidylglycerol (dihexadecanoyl, n-C16:0) ⇌ Cardiolipin (tetrahexadecanoyl, n-C16:0) + Glycerol | cytosol | - | k141_1687_67 | -
2-acyl-glycerophospho-glycerol acyltransferase (n-C18:0) | 2-Acyl-sn-glycero-3-phosphoglycerol (n-C18:0) + ATP + Octadecanoate (n-C18:0) → AMP + Phosphatidylglycerol (dioctadecanoyl, n-C18:0) + Diphosphate | cytosol | - | k141_1273_2 or k141_2592_31 | -
2-acyl-glycerophospho-glycerol acyltransferase (n-C18:1) | 2-Acyl-sn-glycero-3-phosphoglycerol (n-C18:1) + ATP + Octadecenoate (n-C18:1) → AMP + Phosphatidylglycerol (dioctadec-11-enoyl, n-C18:1) + Diphosphate | cytosol | - | k141_1273_2 or k141_2592_31 | -
Acyl-(acyl carrier protein):phosphate acyltransferase (C12:0) | Dodecanoyl-ACP (n-C12:0ACP) + H+ + Phosphate → Acyl carrier protein + Dodecanoly-phosphate (n-C12:0) | cytosol | - | k141_216_17 or (k141_216_17 and k141_646_3) | -
Acyl-phosphate:glycerol-3-phosphate acyltransferase (C12:0) | Dodecanoly-phosphate (n-C12:0) + Glycerol 3-phosphate → 1-dodecanoyl-sn-glycerol 3-phosphate + H+ + Phosphate | cytosol | - | k141_1024_4 or k141_1163_27 | -
1-tetradecanoyl-sn-glycerol 3-phosphate O-acyltransferase (n-C12:0) | 1-dodecanoyl-sn-glycerol 3-phosphate + Dodecanoyl-ACP (n-C12:0ACP) → Acyl carrier protein + 1,2-didodecanoyl-sn-glycerol 3-phosphate | cytosol | 2.3.1.51 | k141_1750_177 or k141_3061_2 | -
CDP-diacylglycerol synthetase (n-C12:0) | CTP + H+ + 1,2-didodecanoyl-sn-glycerol 3-phosphate → CDP-1,2-didodecanoylglycerol + Diphosphate | cytosol | 2.7.7.41 | k141_1379_6 | -
CDP-Diacylglycerol pyrophostatase (n-C12:0) | CDP-1,2-didodecanoylglycerol + H2O → CMP + 2 H+ + 1,2-didodecanoyl-sn-glycerol 3-phosphate | cytosol | 3.6.1.26 | k141_2774_2 | -
Phosphatidate phosphatase (n-C12:0) | H2O + 1,2-didodecanoyl-sn-glycerol 3-phosphate → 1,2-Diacyl-sn-glycerol (didodecanoyl, n-C12:0) + Phosphate | cytosol | - | k141_619_1 | -
Diacylglycerol kinase (n-C12:0) | 1,2-Diacyl-sn-glycerol (didodecanoyl, n-C12:0) + ATP → ADP + H+ + 1,2-didodecanoyl-sn-glycerol 3-phosphate | cytosol | - | k141_2528_1 | -
Phosphatidylglycerol synthase (n-C12:0) | CDP-1,2-didodecanoylglycerol + Glycerol 3-phosphate → CMP + H+ + Phosphatidylglycerophosphate (didodecanoyl, n-C12:0) | cytosol | 2.7.8.5 | k141_1355_1 | -
Phosphatidylglycerol phosphate phosphatase (n-C14:0) | H2O + Phosphatidylglycerophosphate (didodecanoyl, n-C12:0) → Phosphatidylglycerol (didodecanoyl, n-C12:0) + Phosphate | cytosol | 3.1.3.27 | k141_3100_3 or k141_619_1 | -
Phosphatidylserine syntase (n-C12:0) | CDP-1,2-didodecanoylglycerol + L-Serine → CMP + H+ + Phosphatidylserine (didodecanoyl, n-C12:0) | cytosol | 2.7.8.8 | - | -
Phosphatidylserine decarboxylase (n-C12:0) | H+ + Phosphatidylserine (didodecanoyl, n-C12:0) → CO2 + Phosphatidylethanolamine (didodecanoyl, n-C12:0) | cytosol | 4.1.1.65 | k141_593_3 | -
Acylphosphatase (C12:0) | Dodecanoly-phosphate (n-C12:0) + H2O → Dodecanoate (n-C12:0) + 2 H+ + Phosphate | cytosol | - | k141_951_3 | -
2-acyl-glycerophospho-ethanolamine acyltransferase (n-C12:0) | 2-Acyl-sn-glycero-3-phosphoethanolamine (n-C12:0) + ATP + Dodecanoate (n-C12:0) → AMP + Phosphatidylethanolamine (didodecanoyl, n-C12:0) + Diphosphate | cytosol | - | k141_1273_2 or k141_2592_31 | -
2-acyl-glycerophospho-glycerol acyltransferase (n-C12:0) | 2-Acyl-sn-glycero-3-phosphoglycerol (n-C12:0) + ATP + Dodecanoate (n-C12:0) → AMP + Phosphatidylglycerol (didodecanoyl, n-C12:0) + Diphosphate | cytosol | - | k141_1273_2 or k141_2592_31 | -
Acyl-(acyl carrier protein):phosphate acyltransferase (C14:1) | H+ + Phosphate + Cis-tetradec-7-enoyl-[acyl-carrier protein] (n-C14:1) → Acyl carrier protein + Tetradecanoyl-phosphate (n-C14:1) | cytosol | - | k141_216_17 or (k141_216_17 and k141_646_3) | -
Acyl-phosphate:glycerol-3-phosphate acyltransferase (C14:1) | Glycerol 3-phosphate + Tetradecanoyl-phosphate (n-C14:1) → 1-tetradec-7-enoyl-sn-glycerol 3-phosphate + H+ + Phosphate | cytosol | - | k141_1024_4 or k141_1163_27 | -
1-tetradec-7-enoyl-sn-glycerol 3-phosphate O-acyltransferase (n-C14:1) | 1-tetradec-7-enoyl-sn-glycerol 3-phosphate + Cis-tetradec-7-enoyl-[acyl-carrier protein] (n-C14:1) → Acyl carrier protein + 1,2-ditetradec-7-enoyl-sn-glycerol 3-phosphate | cytosol | 2.3.1.51 | k141_1750_177 or k141_3061_2 | -
CDP-diacylglycerol synthetase (n-C14:1) | CTP + H+ + 1,2-ditetradec-7-enoyl-sn-glycerol 3-phosphate → CDP-1,2-ditetradec-7-enoylglycerol + Diphosphate | cytosol | 2.7.7.41 | k141_1379_6 | -
CDP-Diacylglycerol pyrophostatase (n-C14:1) | CDP-1,2-ditetradec-7-enoylglycerol + H2O → CMP + 2 H+ + 1,2-ditetradec-7-enoyl-sn-glycerol 3-phosphate | cytosol | 3.6.1.26 | k141_2774_2 | -
Phosphatidate phosphatase (n-C14:1) | H2O + 1,2-ditetradec-7-enoyl-sn-glycerol 3-phosphate → 1,2-Diacyl-sn-glycerol (ditetradec-7-enoyl, n-C14:1) + Phosphate | cytosol | - | k141_619_1 | -
Diacylglycerol kinase (n-C14:1) | 1,2-Diacyl-sn-glycerol (ditetradec-7-enoyl, n-C14:1) + ATP → ADP + H+ + 1,2-ditetradec-7-enoyl-sn-glycerol 3-phosphate | cytosol | - | k141_2528_1 | -
Phosphatidylglycerol synthase (n-C14:1) | CDP-1,2-ditetradec-7-enoylglycerol + Glycerol 3-phosphate → CMP + H+ + Phosphatidylglycerophosphate (ditetradec-7-enoyl, n-C14:1) | cytosol | - | k141_1355_1 | -
Phosphatidylglycerol phosphate phosphatase (n-C14:1) | H2O + Phosphatidylglycerophosphate (ditetradec-7-enoyl, n-C14:1) → Phosphatidylglycerol (ditetradec-7-enoyl, n-C14:1) + Phosphate | cytosol | - | k141_3100_3 or k141_619_1 | -
Phosphatidylserine syntase (n-C14:1) | CDP-1,2-ditetradec-7-enoylglycerol + L-Serine → CMP + H+ + Phosphatidylserine (ditetradec-7-enoyl, n-C14:1) | cytosol | - | - | -
Phosphatidylserine decarboxylase (n-C14:1) | H+ + Phosphatidylserine (ditetradec-7-enoyl, n-C14:1) → CO2 + Phosphatidylethanolamine (ditetradec-7-enoyl, n-C14:1) | cytosol | - | k141_593_3 | -
Acylphosphatase (C14:1) | H2O + Tetradecanoyl-phosphate (n-C14:1) → 2 H+ + Phosphate + Tetradecenoate (n-C14:1) | cytosol | - | k141_951_3 | -
2-acyl-glycerophospho-ethanolamine acyltransferase (n-C14:1) | 2-Acyl-sn-glycero-3-phosphoethanolamine (n-C14:1) + ATP + Tetradecenoate (n-C14:1) → AMP + Phosphatidylethanolamine (ditetradec-7-enoyl, n-C14:1) + Diphosphate | cytosol | - | k141_1273_2 or k141_2592_31 | -
2-acyl-glycerophospho-glycerol acyltransferase (n-C14:1) | 2-Acyl-sn-glycero-3-phosphoglycerol (n-C14:1) + ATP + Tetradecenoate (n-C14:1) → AMP + Phosphatidylglycerol (ditetradec-7-enoyl, n-C14:1) + Diphosphate | cytosol | - | k141_1273_2 or k141_2592_31 | -
Acyl-(acyl carrier protein):phosphate acyltransferase (C16:1) | H+ + Cis-hexadec-9-enoyl-[acyl-carrier protein] (n-C16:1) + Phosphate → Acyl carrier protein + Hexadecanoyl-phosphate (n-C16:1) | cytosol | - | k141_216_17 or (k141_216_17 and k141_646_3) | -
Acyl-phosphate:glycerol-3-phosphate acyltransferase (C16:1) | Glycerol 3-phosphate + Hexadecanoyl-phosphate (n-C16:1) → 1-hexadec-9-enoyl-sn-glycerol 3-phosphate + H+ + Phosphate | cytosol | - | k141_1024_4 or k141_1163_27 | -
1-hexadec-7-enoyl-sn-glycerol 3-phosphate O-acyltransferase (n-C16:1) | 1-hexadec-9-enoyl-sn-glycerol 3-phosphate + Cis-hexadec-9-enoyl-[acyl-carrier protein] (n-C16:1) → Acyl carrier protein + 1,2-dihexadec-9-enoyl-sn-glycerol 3-phosphate | cytosol | 2.3.1.51 | k141_1750_177 or k141_3061_2 | -
CDP-diacylglycerol synthetase (n-C16:1) | CTP + H+ + 1,2-dihexadec-9-enoyl-sn-glycerol 3-phosphate → CDP-1,2-dihexadec-9-enoylglycerol + Diphosphate | cytosol | 2.7.7.41 | k141_1379_6 | -
CDP-Diacylglycerol pyrophostatase (n-C16:1) | CDP-1,2-dihexadec-9-enoylglycerol + H2O → CMP + 2 H+ + 1,2-dihexadec-9-enoyl-sn-glycerol 3-phosphate | cytosol | 3.6.1.26 | k141_2774_2 | -
Phosphatidate phosphatase (n-C16:1) | H2O + 1,2-dihexadec-9-enoyl-sn-glycerol 3-phosphate → 1,2-Diacyl-sn-glycerol (dihexadec-9-enoyl, n-C16:1) + Phosphate | cytosol | - | k141_619_1 | -
Diacylglycerol kinase (n-C16:1) | 1,2-Diacyl-sn-glycerol (dihexadec-9-enoyl, n-C16:1) + ATP → ADP + H+ + 1,2-dihexadec-9-enoyl-sn-glycerol 3-phosphate | cytosol | - | k141_2528_1 | -
Phosphatidylglycerol synthase (n-C16:1) | CDP-1,2-dihexadec-9-enoylglycerol + Glycerol 3-phosphate → CMP + H+ + Phosphatidylglycerophosphate (dihexadec-9-enoyl, n-C16:1) | cytosol | 2.7.8.5 | k141_1355_1 | -
Phosphatidylglycerol phosphate phosphatase (n-C16:1) | H2O + Phosphatidylglycerophosphate (dihexadec-9-enoyl, n-C16:1) → Phosphatidylglycerol (dihexadec-9-enoyl, n-C16:1) + Phosphate | cytosol | 3.1.3.27 | k141_3100_3 or k141_619_1 | -
Phosphatidylserine syntase (n-C16:1) | CDP-1,2-dihexadec-9-enoylglycerol + L-Serine → CMP + H+ + Phosphatidylserine (dihexadec-9-enoyl, n-C16:1) | cytosol | 2.7.8.8 | - | -
Phosphatidylserine decarboxylase (n-C16:1) | H+ + Phosphatidylserine (dihexadec-9-enoyl, n-C16:1) → CO2 + Phosphatidylethanolamine (dihexadec-9enoyl, n-C16:1) | cytosol | 4.1.1.65 | k141_593_3 | -
Acylphosphatase (C16:1) | H2O + Hexadecanoyl-phosphate (n-C16:1) → 2 H+ + Hexadecenoate (n-C16:1) + Phosphate | cytosol | - | k141_951_3 | -
2-acyl-glycerophospho-ethanolamine acyltransferase (n-C16:1) | 2-Acyl-sn-glycero-3-phosphoethanolamine (n-C16:1) + ATP + Hexadecenoate (n-C16:1) → AMP + Phosphatidylethanolamine (dihexadec-9enoyl, n-C16:1) + Diphosphate | cytosol | - | k141_1273_2 or k141_2592_31 | -
2-acyl-glycerophospho-glycerol acyltransferase (n-C16:1) | 2-Acyl-sn-glycero-3-phosphoglycerol (n-C16:1) + ATP + Hexadecenoate (n-C16:1) → AMP + Phosphatidylglycerol (dihexadec-9-enoyl, n-C16:1) + Diphosphate | cytosol | - | k141_1273_2 or k141_2592_31 | -
Aldose reductase (acetol) | Acetol cytosol + H+ + Nicotinamide adenine dinucleotide - reduced → (R)-Propane-1,2-diol + Nicotinamide adenine dinucleotide | cytosol | - | k141_710_4 | -
Glycerophosphodiester phosphodiesterase (Glycerophosphocholine) | Sn-Glycero-3-phosphocholine + H2O → Choline + Glycerol 3-phosphate + H+ | cytosol | 3.1.4.2, 3.1.4.46 | k141_136_2 or k141_757_3 | -
Glycerol-3-phosphate acyltransferase (C12:0) | Dodecanoyl-ACP (n-C12:0ACP) + Glycerol 3-phosphate → 1-dodecanoyl-sn-glycerol 3-phosphate + Acyl carrier protein | cytosol | 2.3.1.15 | k141_200_2 or k141_216_17 or (k141_200_2 and k141_646_3) | -
Glycerol-3-phosphate acyltransferase (C14:1) | Glycerol 3-phosphate + Cis-tetradec-7-enoyl-[acyl-carrier protein] (n-C14:1) → 1-tetradec-7-enoyl-sn-glycerol 3-phosphate + Acyl carrier protein | cytosol | 2.3.1.15 | k141_200_2 or (k141_200_2 and k141_646_3) | -
Glycerol-3-phosphate acyltransferase (C16:1) | Glycerol 3-phosphate + Cis-hexadec-9-enoyl-[acyl-carrier protein] (n-C16:1) → 1-hexadec-9-enoyl-sn-glycerol 3-phosphate + Acyl carrier protein | cytosol | 2.3.1.15 | k141_1163_27 or k141_200_2 or k141_216_17 or (k141_200_2 and k141_646_3) | -
Glycerol 3 phosphate dehydrogenase  NAD | Dihydroxyacetone phosphate + H+ + Nicotinamide adenine dinucleotide - reduced ⇌ Glycerol 3-phosphate + Nicotinamide adenine dinucleotide | cytosol | 1.1.1.8, 1.1.1.94 | k141_2013_1 or k141_285_6 | -
Glycerol 3 phosphate dehydrogenase  menaquinone 7 | Glycerol 3-phosphate + Menaquinone 7 → Dihydroxyacetone phosphate + Menaquinol 7 | cytosol | - | k141_1379_76 or k141_416_1 | -
Phosphatidylglycerol synthase (n-C14:0) | CDP-1,2-ditetradecanoylglycerol + Glycerol 3-phosphate → CMP + H+ + Phosphatidylglycerophosphate (ditetradecanoyl, n-C14:0) | cytosol | - | k141_1355_1 | -
Phosphatidylglycerol phosphate phosphatase (n-C14:0) | H2O + Phosphatidylglycerophosphate (ditetradecanoyl, n-C14:0) → Phosphatidylglycerol (ditetradecanoyl, n-C14:0) + Phosphate | cytosol | - | k141_3100_3 or k141_619_1 | -
Phosphatidylglycerol synthase (n-C16:0) | CDP-1,2-dihexadecanoylglycerol + Glycerol 3-phosphate → CMP + H+ + Phosphatidylglycerophosphate (dihexadecanoyl, n-C16:0) | cytosol | 2.7.8.5 | k141_1355_1 | -
Phosphatidylglycerol phosphate phosphatase (n-C16:0) | H2O + Phosphatidylglycerophosphate (dihexadecanoyl, n-C16:0) → Phosphatidylglycerol (dihexadecanoyl, n-C16:0) + Phosphate | cytosol | 3.1.3.27 | k141_3100_3 or k141_619_1 | -
Phosphatidylglycerol synthase (n-C18:0) | CDP-1,2-dioctadecanoylglycerol + Glycerol 3-phosphate → CMP + H+ + Phosphatidylglycerophosphate (dioctadecanoyl, n-C18:0) | cytosol | 2.7.8.5 | k141_1355_1 | -
Phosphatidylglycerol phosphate phosphatase (n-C18:0) | H2O + Phosphatidylglycerophosphate (dioctadecanoyl, n-C18:0) → Phosphatidylglycerol (dioctadecanoyl, n-C18:0) + Phosphate | cytosol | 3.1.3.27 | k141_3100_3 or k141_619_1 | -
Phosphatidylglycerol synthase (n-C18:1) | CDP-1,2-dioctadec-11-enoylglycerol + Glycerol 3-phosphate → CMP + H+ + Phosphatidylglycerophosphate (dioctadec-11-enoyl, n-C18:1) | cytosol | 2.7.8.5 | k141_1355_1 | -
Phosphatidylglycerol phosphate phosphatase (n-C18:1) | H2O + Phosphatidylglycerophosphate (dioctadec-11-enoyl, n-C18:1) → Phosphatidylglycerol (dioctadec-11-enoyl, n-C18:1) + Phosphate | cytosol | 3.1.3.27 | k141_3100_3 or k141_619_1 | -
Glycerophosphodiester phosphodiesterase (Glycerophosphocholine) | Sn-Glycero-3-phosphocholine + H2O → Choline + Glycerol 3-phosphate + H+ | periplasm | 3.1.4.2, 3.1.4.46 | k141_757_3 | -
Glycerophosphodiester phosphodiesterase (Glycerophosphoserine) | Glycerophosphoserine + H2O → Glycerol 3-phosphate + H+ + L-Serine | cytosol | 3.1.4.46 | k141_136_2 or k141_757_3 | -
Glycerophosphodiester phosphodiesterase (Glycerophosphoserine) | Glycerophosphoserine + H2O → Glycerol 3-phosphate + H+ + L-Serine | periplasm | 3.1.4.46 | k141_757_3 | -
Glycerophosphodiester phosphodiesterase (Glycerophosphoinositol) | Sn-Glycero-3-phospho-1-inositol + H2O → Glycerol 3-phosphate + H+ + Myo-Inositol | cytosol | 3.1.4.44 | k141_136_2 or k141_285_173 or k141_757_3 | -
Glycerophosphodiester phosphodiesterase (Glycerophosphoinositol) | Sn-Glycero-3-phospho-1-inositol + H2O → Glycerol 3-phosphate + H+ + Myo-Inositol | periplasm | 3.1.4.44 | k141_757_3 | -
Lysophospholipase L2 (2-acylglycerophosphotidate, n-C12:0) | 2-dodecanoyl-sn-glycerol 3-phosphate + H2O → Dodecanoate (n-C12:0) + Glycerol 3-phosphate + 2 H+ | cytosol | 3.1.1.5 | k141_1710_2 | -
Lysophospholipase L2 (2-acylglycerophosphotidate, n-C14:1) | 2-tetradec-7-enoyl-sn-glycerol 3-phosphate + H2O → Glycerol 3-phosphate + 2 H+ + Tetradecenoate (n-C14:1) | cytosol | 3.1.1.5 | k141_1710_2 | -
Lysophospholipase L2 (2-acylglycerophosphotidate, n-C16:1) | 2-hexadec-9-enoyl-sn-glycerol 3-phosphate + H2O → Glycerol 3-phosphate + 2 H+ + Hexadecenoate (n-C16:1) | cytosol | - | k141_1710_2 | -
Lysophospholipase L2 (2-acylglycerophosphoethanolamine, n-C12:0) | 2-Acyl-sn-glycero-3-phosphoethanolamine (n-C12:0) + H2O → Dodecanoate (n-C12:0) + Sn-Glycero-3-phosphoethanolamine + H+ | cytosol | - | k141_1710_2 | -
Glycerophosphodiester phosphodiesterase (Glycerophosphoethanolamine) | Sn-Glycero-3-phosphoethanolamine + H2O → Ethanolamine + Glycerol 3-phosphate + H+ | cytosol | 3.1.4.2, 3.1.4.46 | k141_136_2 or k141_757_3 | -
Lysophospholipase L2 (2-acylglycerophosphoethanolamine, n-C14:1) | 2-Acyl-sn-glycero-3-phosphoethanolamine (n-C14:1) + H2O → Sn-Glycero-3-phosphoethanolamine + H+ + Tetradecenoate (n-C14:1) | cytosol | - | k141_1710_2 | -
Lysophospholipase L2 (2-acylglycerophosphoethanolamine, n-C16:1) | 2-Acyl-sn-glycero-3-phosphoethanolamine (n-C16:1) + H2O → Sn-Glycero-3-phosphoethanolamine + H+ + Hexadecenoate (n-C16:1) | cytosol | - | k141_1710_2 | -
Lysophospholipase L2 (2-acylglycerophosphoglycerol, n-C12:0) | 2-Acyl-sn-glycero-3-phosphoglycerol (n-C12:0) + H2O → Dodecanoate (n-C12:0) + Glycerophosphoglycerol + H+ | cytosol | - | k141_1710_2 | -
Glycerophosphodiester phosphodiesterase (Glycerophosphoglycerol) | Glycerophosphoglycerol + H2O → Glycerol 3-phosphate + Glycerol + H+ | cytosol | 3.1.4.46 | k141_136_2 or k141_757_3 | -
Lysophospholipase L2 (2-acylglycerophosphoglycerol, n-C14:1) | 2-Acyl-sn-glycero-3-phosphoglycerol (n-C14:1) + H2O → Glycerophosphoglycerol + H+ + Tetradecenoate (n-C14:1) | cytosol | - | k141_1710_2 | -
Lysophospholipase L2 (2-acylglycerophosphoglycerol, n-C16:1) | 2-Acyl-sn-glycero-3-phosphoglycerol (n-C16:1) + H2O → Glycerophosphoglycerol + H+ + Hexadecenoate (n-C16:1) | cytosol | - | k141_1710_2 | -
Phosphatidylglycerol phosphate phosphatase (periplasm, n-C14:0) | H2O + Phosphatidylglycerophosphate (didodecanoyl, n-C12:0) → Phosphatidylglycerol (didodecanoyl, n-C12:0) + Phosphate | periplasm | 3.1.3.27 | k141_3100_3 or k141_619_1 | -
Cardiolipin synthase (periplasmic, n-C12:0) | 2 Phosphatidylglycerol (didodecanoyl, n-C12:0) ⇌ Cardiolipin (tetradodecanoyl, n-C12:0) + Glycerol | periplasm | - | k141_1687_67 or k141_199_2 or k141_949_1 | -
Cardiolipin hydrolase (periplasm, n-C12:0) | Cardiolipin (tetradodecanoyl, n-C12:0) + H2O → H+ + 1,2-didodecanoyl-sn-glycerol 3-phosphate + Phosphatidylglycerol (didodecanoyl, n-C12:0) | periplasm | - | - | -
Phosphatidate phosphatase (periplasmic, n-C12:0) | H2O + 1,2-didodecanoyl-sn-glycerol 3-phosphate → 1,2-Diacyl-sn-glycerol (didodecanoyl, n-C12:0) + Phosphate | periplasm | - | k141_619_1 | -
Phospholipase A1 (phosphatidate, n-C12:0) (periplasm) | H2O + 1,2-didodecanoyl-sn-glycerol 3-phosphate → 2-dodecanoyl-sn-glycerol 3-phosphate + Dodecanoate (n-C12:0) | periplasm | 3.1.1.32 | k141_3222_1 | -
Phospholipase A2 (phosphatidate, n-C12:0) (periplasm) | H2O + 1,2-didodecanoyl-sn-glycerol 3-phosphate → 1-dodecanoyl-sn-glycerol 3-phosphate + Dodecanoate (n-C12:0) + H+ | periplasm | 3.1.1.4 | k141_3222_1 | -
Lysophospholipase L1 (2-acylglycerophosphotidate, n-C12:0) (periplasm) | 1-dodecanoyl-sn-glycerol 3-phosphate + H2O → Dodecanoate (n-C12:0) + Glycerol 3-phosphate + H+ | periplasm | 3.1.1.5 | - | -
Phospholipase A1 (phosphatidylglycerol, n-C12:0) (periplasm) | H2O + Phosphatidylglycerol (didodecanoyl, n-C12:0) → 2-Acyl-sn-glycero-3-phosphoglycerol (n-C12:0) + Dodecanoate (n-C12:0) + H+ | periplasm | - | k141_3222_1 | -
Phospholipase A2 (phosphatidylglycerol, n-C12:0) (periplasm) | H2O + Phosphatidylglycerol (didodecanoyl, n-C12:0) → 1-Acyl-sn-glycero-3-phosphoglycerol (n-C12:0) + Dodecanoate (n-C12:0) + H+ | periplasm | - | k141_3222_1 | -
Lysophospholipase L1 (2-acylglycerophosphoglycerol, n-C12:0) (periplasm) | 1-Acyl-sn-glycero-3-phosphoglycerol (n-C12:0) + H2O → Dodecanoate (n-C12:0) + Glycerophosphoglycerol + H+ | periplasm | - | - | -
Glycerophosphodiester phosphodiesterase (Glycerophosphoglycerol) | Glycerophosphoglycerol + H2O → Glycerol 3-phosphate + Glycerol + H+ | periplasm | 3.1.4.46 | k141_757_3 | -
Cardiolipin synthase (periplasmic, n-C14:0) | 2 Phosphatidylglycerol (ditetradecanoyl, n-C14:0) ⇌ Cardiolipin (tetratetradecanoyl, n-C14:0) + Glycerol | periplasm | - | k141_1687_67 or k141_199_2 or k141_949_1 | -
Cardiolipin hydrolase (periplasm, n-C14:0) | Cardiolipin (tetratetradecanoyl, n-C14:0) + H2O → H+ + 1,2-ditetradecanoyl-sn-glycerol 3-phosphate + Phosphatidylglycerol (ditetradecanoyl, n-C14:0) | periplasm | - | - | -
Phosphatidate phosphatase (periplasmic, n-C14:0) | H2O + 1,2-ditetradecanoyl-sn-glycerol 3-phosphate → 1,2-Diacyl-sn-glycerol (ditetradecanoyl, n-C14:0) + Phosphate | periplasm | - | k141_619_1 | -
Phospholipase A1 (phosphatidylglycerol, n-C14:0) (periplasm) | H2O + Phosphatidylglycerol (ditetradecanoyl, n-C14:0) → 2-Acyl-sn-glycero-3-phosphoglycerol (n-C14:0) + H+ + Tetradecanoate (n-C14:0) | periplasm | - | k141_3222_1 | -
Cardiolipin synthase (periplasmic, n-C14:1) | 2 Phosphatidylglycerol (ditetradec-7-enoyl, n-C14:1) ⇌ Cardiolipin (tetratetradec-7-enoyl, n-C14:1) + Glycerol | periplasm | - | k141_1687_67 or k141_199_2 or k141_949_1 | -
Cardiolipin hydrolase (periplasm, n-C14:1) | Cardiolipin (tetratetradec-7-enoyl, n-C14:1) + H2O → H+ + 1,2-ditetradec-7-enoyl-sn-glycerol 3-phosphate + Phosphatidylglycerol (ditetradec-7-enoyl, n-C14:1) | periplasm | - | - | -
Phosphatidate phosphatase (periplasmic, n-C14:1) | H2O + 1,2-ditetradec-7-enoyl-sn-glycerol 3-phosphate → 1,2-Diacyl-sn-glycerol (ditetradec-7-enoyl, n-C14:1) + Phosphate | periplasm | - | k141_619_1 | -
Phospholipase A1 (phosphatidate, n-C14:1) (periplasm) | H2O + 1,2-ditetradec-7-enoyl-sn-glycerol 3-phosphate → 2-tetradec-7-enoyl-sn-glycerol 3-phosphate + Tetradecenoate (n-C14:1) | periplasm | 3.1.1.32 | k141_3222_1 | -
Phospholipase A2 (phosphatidate, n-C14:1) (periplasm) | H2O + 1,2-ditetradec-7-enoyl-sn-glycerol 3-phosphate → 1-tetradec-7-enoyl-sn-glycerol 3-phosphate + H+ + Tetradecenoate (n-C14:1) | periplasm | 3.1.1.4 | k141_3222_1 | -
Lysophospholipase L1 (2-acylglycerophosphotidate, n-C14:1) (periplasm) | 1-tetradec-7-enoyl-sn-glycerol 3-phosphate + H2O → Glycerol 3-phosphate + H+ + Tetradecenoate (n-C14:1) | periplasm | 3.1.1.5 | - | -
Phospholipase A1 (phosphatidylglycerol, n-C14:1) (periplasm) | H2O + Phosphatidylglycerol (ditetradec-7-enoyl, n-C14:1) → 2-Acyl-sn-glycero-3-phosphoglycerol (n-C14:1) + H+ + Tetradecenoate (n-C14:1) | periplasm | - | k141_3222_1 | -
Phospholipase A2 (phosphatidylglycerol, n-C14:1) (periplasm) | H2O + Phosphatidylglycerol (ditetradec-7-enoyl, n-C14:1) → 1-Acyl-sn-glycero-3-phosphoglycerol (n-C14:1) + H+ + Tetradecenoate (n-C14:1) | periplasm | - | k141_3222_1 | -
Lysophospholipase L1 (2-acylglycerophosphoglycerol, n-C14:1) (periplasm) | 1-Acyl-sn-glycero-3-phosphoglycerol (n-C14:1) + H2O → Glycerophosphoglycerol + H+ + Tetradecenoate (n-C14:1) | periplasm | - | - | -
Cardiolipin synthase (periplasmic, n-C16:0) | 2 Phosphatidylglycerol (dihexadecanoyl, n-C16:0) ⇌ Cardiolipin (tetrahexadecanoyl, n-C16:0) + Glycerol | periplasm | - | k141_1687_67 or k141_199_2 or k141_949_1 | -
Cardiolipin hydrolase (periplasm, n-C16:0) | Cardiolipin (tetrahexadecanoyl, n-C16:0) + H2O → H+ + 1,2-dihexadecanoyl-sn-glycerol 3-phosphate + Phosphatidylglycerol (dihexadecanoyl, n-C16:0) | periplasm | - | - | -
Phosphatidate phosphatase (periplasmic, n-C16:0) | H2O + 1,2-dihexadecanoyl-sn-glycerol 3-phosphate → 1,2-Diacyl-sn-glycerol (dihexadecanoyl, n-C16:0) + Phosphate | periplasm | 3.1.3.4 | k141_619_1 | -
Phospholipase A1 (phosphatidylglycerol, n-C16:0) (periplasm) | H2O + Phosphatidylglycerol (dihexadecanoyl, n-C16:0) → 2-Acyl-sn-glycero-3-phosphoglycerol (n-C16:0) + H+ + Hexadecanoate (n-C16:0) | periplasm | - | k141_3222_1 | -
Cardiolipin synthase (periplasmic, n-C16:1) | 2 Phosphatidylglycerol (dihexadec-9-enoyl, n-C16:1) ⇌ Cardiolipin (tetrahexadec-9-enoyl, n-C16:1) + Glycerol | periplasm | - | k141_1687_67 or k141_199_2 or k141_949_1 | -
Cardiolipin hydrolase (periplasm, n-C16:1) | Cardiolipin (tetrahexadec-9-enoyl, n-C16:1) + H2O → H+ + 1,2-dihexadec-9-enoyl-sn-glycerol 3-phosphate + Phosphatidylglycerol (dihexadec-9-enoyl, n-C16:1) | periplasm | - | - | -
Phosphatidate phosphatase (periplasmic, n-C16:1) | H2O + 1,2-dihexadec-9-enoyl-sn-glycerol 3-phosphate → 1,2-Diacyl-sn-glycerol (dihexadec-9-enoyl, n-C16:1) + Phosphate | periplasm | - | k141_619_1 | -
Phospholipase A1 (phosphatidate, n-C16:1) (periplasm) | H2O + 1,2-dihexadec-9-enoyl-sn-glycerol 3-phosphate → 2-hexadec-9-enoyl-sn-glycerol 3-phosphate + Hexadecenoate (n-C16:1) | periplasm | - | k141_3222_1 | -
Phospholipase A2 (phosphatidate, n-C16:1) (periplasm) | H2O + 1,2-dihexadec-9-enoyl-sn-glycerol 3-phosphate → 1-hexadec-9-enoyl-sn-glycerol 3-phosphate + H+ + Hexadecenoate (n-C16:1) | periplasm | - | k141_3222_1 | -
Lysophospholipase L1 (2-acylglycerophosphotidate, n-C16:1) (periplasm) | 1-hexadec-9-enoyl-sn-glycerol 3-phosphate + H2O → Glycerol 3-phosphate + H+ + Hexadecenoate (n-C16:1) | periplasm | - | - | -
Phospholipase A1 (phosphatidylglycerol, n-C16:1) (periplasm) | H2O + Phosphatidylglycerol (dihexadec-9-enoyl, n-C16:1) → 2-Acyl-sn-glycero-3-phosphoglycerol (n-C16:1) + H+ + Hexadecenoate (n-C16:1) | periplasm | - | k141_3222_1 | -
Phospholipase A2 (phosphatidylglycerol, n-C16:1) (periplasm) | H2O + Phosphatidylglycerol (dihexadec-9-enoyl, n-C16:1) → 1-Acyl-sn-glycero-3-phosphoglycerol (n-C16:1) + H+ + Hexadecenoate (n-C16:1) | periplasm | - | k141_3222_1 | -
Lysophospholipase L1 (2-acylglycerophosphoglycerol, n-C16:1) (periplasm) | 1-Acyl-sn-glycero-3-phosphoglycerol (n-C16:1) + H2O → Glycerophosphoglycerol + H+ + Hexadecenoate (n-C16:1) | periplasm | - | - | -
Cardiolipin synthase (periplasmic, n-C18:0) | 2 Phosphatidylglycerol (dioctadecanoyl, n-C18:0) ⇌ Cardiolipin (tetraoctadecanoyl, n-C18:0) + Glycerol | periplasm | - | k141_1687_67 or k141_199_2 or k141_949_1 | -
Cardiolipin hydrolase (periplasm, n-C18:0) | Cardiolipin (tetraoctadecanoyl, n-C18:0) + H2O → H+ + 1,2-dioctadecanoyl-sn-glycerol 3-phosphate + Phosphatidylglycerol (dioctadecanoyl, n-C18:0) | periplasm | - | - | -
Phosphatidate phosphatase (periplasmic, n-C18:0) | H2O + 1,2-dioctadecanoyl-sn-glycerol 3-phosphate → 1,2-Diacyl-sn-glycerol (dioctadecanoyl, n-C18:0) + Phosphate | periplasm | - | k141_619_1 | -
Phospholipase A1 (phosphatidylglycerol, n-C18:0) (periplasm) | H2O + Phosphatidylglycerol (dioctadecanoyl, n-C18:0) → 2-Acyl-sn-glycero-3-phosphoglycerol (n-C18:0) + H+ + Octadecanoate (n-C18:0) | periplasm | - | k141_3222_1 | -
Cardiolipin synthase (periplasmic, n-C18:1) | 2 Phosphatidylglycerol (dioctadec-11-enoyl, n-C18:1) ⇌ Cardiolipin (tetraoctadec-11-enoyl, n-C18:1) + Glycerol | periplasm | - | k141_1687_67 or k141_199_2 or k141_949_1 | -
Cardiolipin hydrolase (periplasm, n-C18:1) | Cardiolipin (tetraoctadec-11-enoyl, n-C18:1) + H2O → H+ + 1,2-dioctadec-11-enoyl-sn-glycerol 3-phosphate + Phosphatidylglycerol (dioctadec-11-enoyl, n-C18:1) | periplasm | - | - | -
Phosphatidate phosphatase (periplasmic, n-C18:1) | H2O + 1,2-dioctadec-11-enoyl-sn-glycerol 3-phosphate → 1,2-Diacyl-sn-glycerol (dioctadec-11-enoyl, n-C18:1) + Phosphate | periplasm | - | k141_619_1 | -
Phospholipase A1  phosphatidylglycerol  n C181   periplasm | H2O + Phosphatidylglycerol (dioctadec-11-enoyl, n-C18:1) → 2-Acyl-sn-glycero-3-phosphoglycerol (n-C18:1) + H+ + Vaccenic acid | periplasm | - | - | -
Phospholipase A1 (phosphatidylglycerol, n-C18:1) (periplasm) | H2O + Phosphatidylglycerol (dioctadec-11-enoyl, n-C18:1) → 2-Acyl-sn-glycero-3-phosphoglycerol (n-C18:1) + H+ + Octadecenoate (n-C18:1) | periplasm | - | k141_3222_1 | -
Phosphatidylglycerol phosphate phosphatase (periplasm, n-C14:0) | H2O + Phosphatidylglycerophosphate (ditetradecanoyl, n-C14:0) → Phosphatidylglycerol (ditetradecanoyl, n-C14:0) + Phosphate | periplasm | - | k141_3100_3 or k141_619_1 | -
Phosphatidylglycerol phosphate phosphatase (periplasm, n-C14:1) | H2O + Phosphatidylglycerophosphate (ditetradec-7-enoyl, n-C14:1) → Phosphatidylglycerol (ditetradec-7-enoyl, n-C14:1) + Phosphate | periplasm | - | k141_3100_3 or k141_619_1 | -
Phosphatidylglycerol phosphate phosphatase (periplasm, n-C16:0) | H2O + Phosphatidylglycerophosphate (dihexadecanoyl, n-C16:0) → Phosphatidylglycerol (dihexadecanoyl, n-C16:0) + Phosphate | periplasm | 3.1.3.27 | k141_3100_3 or k141_619_1 | -
Phosphatidylglycerol phosphate phosphatase (periplasm, n-C16:1) | H2O + Phosphatidylglycerophosphate (dihexadec-9-enoyl, n-C16:1) → Phosphatidylglycerol (dihexadec-9-enoyl, n-C16:1) + Phosphate | periplasm | 3.1.3.27 | k141_3100_3 or k141_619_1 | -
Phosphatidylglycerol phosphate phosphatase (periplasm, n-C18:0) | H2O + Phosphatidylglycerophosphate (dioctadecanoyl, n-C18:0) → Phosphatidylglycerol (dioctadecanoyl, n-C18:0) + Phosphate | periplasm | 3.1.3.27 | k141_3100_3 or k141_619_1 | -
Phosphatidylglycerol phosphate phosphatase (periplasm, n-C18:1) | H2O + Phosphatidylglycerophosphate (dioctadec-11-enoyl, n-C18:1) → Phosphatidylglycerol (dioctadec-11-enoyl, n-C18:1) + Phosphate | periplasm | 3.1.3.27 | k141_3100_3 or k141_619_1 | -
Phospholipase A1 (phosphatidylethanolamine, n-C12:0) (periplasm) | H2O + Phosphatidylethanolamine (didodecanoyl, n-C12:0) → 2-Acyl-sn-glycero-3-phosphoethanolamine (n-C12:0) + Dodecanoate (n-C12:0) + H+ | periplasm | - | k141_3222_1 | -
Phospholipase A1 (phosphatidylethanolamine, n-C14:0) (periplasm) | H2O + Phosphatidylethanolamine (ditetradecanoyl, n-C14:0) → 2-Acyl-sn-glycero-3-phosphoethanolamine (n-C14:0) + H+ + Tetradecanoate (n-C14:0) | periplasm | - | k141_3222_1 | -
Phospholipase A1 (phosphatidylethanolamine, n-C14:1) (periplasm) | H2O + Phosphatidylethanolamine (ditetradec-7-enoyl, n-C14:1) → 2-Acyl-sn-glycero-3-phosphoethanolamine (n-C14:1) + H+ + Tetradecenoate (n-C14:1) | periplasm | - | k141_3222_1 | -
Phospholipase A1 (phosphatidylethanolamine, n-C16:0) (periplasm) | H2O + Phosphatidylethanolamine (dihexadecanoyl, n-C16:0) → 2-Acyl-sn-glycero-3-phosphoethanolamine (n-C16:0) + H+ + Hexadecanoate (n-C16:0) | periplasm | 3.1.1.32 | k141_3222_1 | -
Phospholipase A1 (phosphatidylethanolamine, n-C16:1) (periplasm) | H2O + Phosphatidylethanolamine (dihexadec-9enoyl, n-C16:1) → 2-Acyl-sn-glycero-3-phosphoethanolamine (n-C16:1) + H+ + Hexadecenoate (n-C16:1) | periplasm | - | k141_3222_1 | -
Phospholipase A1 (phosphatidylethanolamine, n-C18:0) (periplasm) | H2O + Phosphatidylethanolamine (dioctadecanoyl, n-C18:0) → 2-Acyl-sn-glycero-3-phosphoethanolamine (n-C18:0) + H+ + Octadecanoate (n-C18:0) | periplasm | 3.1.1.32 | k141_3222_1 | -
Phospholipase A1 (phosphatidylethanolamine, n-C18:1) (periplasm) | H2O + Phosphatidylethanolamine (dioctadec-11-enoyl, n-C18:1) → 2-Acyl-sn-glycero-3-phosphoethanolamine (n-C18:1) + H+ + Octadecenoate (n-C18:1) | periplasm | - | k141_3222_1 | -
Phospholipase A2 (phosphatidylethanolamine, n-C12:0) (periplasm) | H2O + Phosphatidylethanolamine (didodecanoyl, n-C12:0) → 1-Acyl-sn-glycero-3-phosphoethanolamine (n-C12:0) + Dodecanoate (n-C12:0) + H+ | periplasm | - | k141_3222_1 | -
Lysophospholipase L1 (2-acylglycerophosphoethanolamine, n-C12:0) (periplasm) | 1-Acyl-sn-glycero-3-phosphoethanolamine (n-C12:0) + H2O → Dodecanoate (n-C12:0) + Sn-Glycero-3-phosphoethanolamine + H+ | periplasm | - | - | -
Glycerophosphodiester phosphodiesterase (Glycerophosphoethanolamine) | Sn-Glycero-3-phosphoethanolamine + H2O → Ethanolamine + Glycerol 3-phosphate + H+ | periplasm | 3.1.4.2, 3.1.4.46 | k141_757_3 | -
Phospholipase A2 (phosphatidylethanolamine, n-C14:1) (periplasm) | H2O + Phosphatidylethanolamine (ditetradec-7-enoyl, n-C14:1) → 1-Acyl-sn-glycero-3-phosphoethanolamine (n-C14:1) + H+ + Tetradecenoate (n-C14:1) | periplasm | - | k141_3222_1 | -
Lysophospholipase L1 (2-acylglycerophosphoethanolamine, n-C14:1) (periplasm) | 1-Acyl-sn-glycero-3-phosphoethanolamine (n-C14:1) + H2O → Sn-Glycero-3-phosphoethanolamine + H+ + Tetradecenoate (n-C14:1) | periplasm | - | - | -
Phospholipase A2 (phosphatidylethanolamine, n-C16:1) (periplasm) | H2O + Phosphatidylethanolamine (dihexadec-9enoyl, n-C16:1) → 1-Acyl-sn-glycero-3-phosphoethanolamine (n-C16:1) + H+ + Hexadecenoate (n-C16:1) | periplasm | - | k141_3222_1 | -
Lysophospholipase L1 (2-acylglycerophosphoethanolamine, n-C16:1) (periplasm) | 1-Acyl-sn-glycero-3-phosphoethanolamine (n-C16:1) + H2O → Sn-Glycero-3-phosphoethanolamine + H+ + Hexadecenoate (n-C16:1) | periplasm | - | - | -
CDP-Diacylglycerol pyrophostatase (n-C14:0) | CDP-1,2-ditetradecanoylglycerol + H2O → CMP + 2 H+ + 1,2-ditetradecanoyl-sn-glycerol 3-phosphate | cytosol | 3.6.1.26 | k141_2774_2 | -
CDP-diacylglycerol synthetase (n-C14:0) | CTP + H+ + 1,2-ditetradecanoyl-sn-glycerol 3-phosphate → CDP-1,2-ditetradecanoylglycerol + Diphosphate | cytosol | 2.7.7.41 | k141_1379_6 | -
Phosphatidate phosphatase (n-C14:0) | H2O + 1,2-ditetradecanoyl-sn-glycerol 3-phosphate → 1,2-Diacyl-sn-glycerol (ditetradecanoyl, n-C14:0) + Phosphate | cytosol | - | k141_619_1 | -
Diacylglycerol kinase (n-C14:0) | 1,2-Diacyl-sn-glycerol (ditetradecanoyl, n-C14:0) + ATP → ADP + H+ + 1,2-ditetradecanoyl-sn-glycerol 3-phosphate | cytosol | - | k141_2528_1 | -
CDP-Diacylglycerol pyrophostatase (n-C16:0) | CDP-1,2-dihexadecanoylglycerol + H2O → CMP + 2 H+ + 1,2-dihexadecanoyl-sn-glycerol 3-phosphate | cytosol | 3.6.1.26 | k141_2774_2 | -
CDP-diacylglycerol synthetase (n-C16:0) | CTP + H+ + 1,2-dihexadecanoyl-sn-glycerol 3-phosphate → CDP-1,2-dihexadecanoylglycerol + Diphosphate | cytosol | 2.7.7.41 | k141_1379_6 | -
Phosphatidate phosphatase (n-C16:0) | H2O + 1,2-dihexadecanoyl-sn-glycerol 3-phosphate → 1,2-Diacyl-sn-glycerol (dihexadecanoyl, n-C16:0) + Phosphate | cytosol | 3.1.3.4 | k141_619_1 | -
Diacylglycerol kinase (n-C16:0) | 1,2-Diacyl-sn-glycerol (dihexadecanoyl, n-C16:0) + ATP → ADP + H+ + 1,2-dihexadecanoyl-sn-glycerol 3-phosphate | cytosol | 2.7.1.107 | k141_1163_12 or k141_2528_1 | -
CDP-Diacylglycerol pyrophostatase (n-C18:0) | CDP-1,2-dioctadecanoylglycerol + H2O → CMP + 2 H+ + 1,2-dioctadecanoyl-sn-glycerol 3-phosphate | cytosol | 3.6.1.26 | k141_2774_2 | -
CDP-diacylglycerol synthetase (n-C18:0) | CTP + H+ + 1,2-dioctadecanoyl-sn-glycerol 3-phosphate → CDP-1,2-dioctadecanoylglycerol + Diphosphate | cytosol | 2.7.7.41 | k141_1379_6 | -
Phosphatidate phosphatase (n-C18:0) | H2O + 1,2-dioctadecanoyl-sn-glycerol 3-phosphate → 1,2-Diacyl-sn-glycerol (dioctadecanoyl, n-C18:0) + Phosphate | cytosol | - | k141_619_1 | -
Diacylglycerol kinase (n-C18:0) | 1,2-Diacyl-sn-glycerol (dioctadecanoyl, n-C18:0) + ATP → ADP + H+ + 1,2-dioctadecanoyl-sn-glycerol 3-phosphate | cytosol | - | k141_2528_1 | -
CDP-Diacylglycerol pyrophostatase (n-C18:1) | CDP-1,2-dioctadec-11-enoylglycerol + H2O → CMP + 2 H+ + 1,2-dioctadec-11-enoyl-sn-glycerol 3-phosphate | cytosol | 3.6.1.26 | k141_2774_2 | -
CDP-diacylglycerol synthetase (n-C18:1) | CTP + H+ + 1,2-dioctadec-11-enoyl-sn-glycerol 3-phosphate → CDP-1,2-dioctadec-11-enoylglycerol + Diphosphate | cytosol | 2.7.7.41 | k141_1379_6 | -
Phosphatidate phosphatase (n-C18:1) | H2O + 1,2-dioctadec-11-enoyl-sn-glycerol 3-phosphate → 1,2-Diacyl-sn-glycerol (dioctadec-11-enoyl, n-C18:1) + Phosphate | cytosol | - | k141_619_1 | -
Diacylglycerol kinase (n-C18:1) | 1,2-Diacyl-sn-glycerol (dioctadec-11-enoyl, n-C18:1) + ATP → ADP + H+ + 1,2-dioctadec-11-enoyl-sn-glycerol 3-phosphate | cytosol | - | k141_2528_1 | -

Genes: k141_2837_78, k141_1273_2, k141_2592_31, k141_216_17, k141_646_3, k141_1750_177, k141_3061_2, k141_710_4, k141_1024_4, k141_1163_27, k141_951_3, k141_2774_2, k141_1687_67, k141_199_2, k141_949_1, k141_2528_1, k141_1163_12, k141_1379_6, k141_200_2, k141_2013_1, k141_285_6, k141_1379_76, k141_416_1, k141_136_2, k141_757_3, k141_285_173, k141_1710_2, k141_619_1, k141_3100_3, k141_1355_1, k141_3222_1, k141_593_3

Subsystem: Glycerophospholipid metabolism